Cysteine and methionine metabolism in Staphylococcus aureus subsp. aureus N315
Subsystem of 158879.11 (emmamglass/PATHGENN), a genome-scale metabolic model of Staphylococcus aureus subsp. aureus N315. It holds 24 reactions and 26 genes.
The model file names no subsystems; reactions are grouped by the subsystem or pathway that their identifiers have in BiGG, VMH, KEGG or MetaCyc, so a group may be only a fragment of its pathway.
The model names genes by KEGG entries, such as sau:SA2395. These are probably homologs, not this organism's own genes.

reaction | equation | compartment | EC | gene rule | PMID
rxn02228_c: 3-Mercaptolactate:NAD+ oxidoreductase | 3-Mercaptolactate + NAD ⇌ Mercaptopyruvate + NADH + H+ | cytosol | 1.1.1.27 | sau:SA2395 or sau:SA0232 | -
rxn34671_c: CGT | L-Glutamate + Mercaptopyruvate ⇌ 2-Oxoglutarate + L-Cysteine | cytosol | 2.6.1.1, 2.6.1.3 | tphg:FUT81_09625 | -
rxn33740_c: L-Cysteate:2-oxoglutarate aminotransferase | L-Cysteate + 2-Oxoglutarate ⇌ 3-Sulfopyruvate + L-Glutamate | cytosol | 2.6.1.1 | tphg:FUT81_09625 | -
rxn33295_c: 3-Sulfino-L-Alanine:2-Oxoglutarate Aminotransferase | 3-Sulfinoalanine + 2-Oxoglutarate ⇌ 3-Sulfinopyruvate + L-Glutamate | cytosol | 2.6.1.1 | tphg:FUT81_09625 | -
rxn32249_c: 2-keto-4-methylthiobutyrate transamination | 4-methylthio 2-oxobutyrate + L-Glutamate ⇌ 2-Oxoglutarate + L-Methionine | cytosol | 2.6.1.5, 2.6.1.57 | mdv:C5Q96_00430 or sau:SA2347 | -
rxn28979_c: Methionine Adenosyltransferase | H2O + ATP + L-Methionine → Phosphate + PPi + S-Adenosyl-L-methionine + H+ | cytosol | 2.5.1.6 | sau:SA1608 | -
rxn35283_c: DNA (cytosine-5-)-methyltransferase | DNA cytosine + S-Adenosyl-L-methionine ⇌ DNA 5-methylcytosine + S-Adenosyl-homocysteine + H+ | cytosol | 2.1.1.37 | ank:AnaeK_3948 | -
rxn00143_c: S-Adenosyl-L-homocysteine homocysteinylribohydrolase | H2O + S-Adenosyl-homocysteine ⇌ S-Ribosylhomocysteine + Adenine | cytosol | 3.2.2.9 | sau:SA1427 | -
rxn30734_c: 5'-methylthioadenosine nucleosidase | 5-Methylthioadenosine + H2O ⇌ 5-Methylthio-D-ribose + Adenine | cytosol | 3.2.2.16, 3.2.2.9 | sau:SA1427 | -
rxn14169_c: S-(5-deoxy-D-ribos-5-yl)-L-homocysteine homocysteine-lyase[(4S)-4,5-dihydroxypentan-2,3-dione-forming] | S-Ribosylhomocysteine → N-(3-Oxododecanoyl)homoserine lactone + Homocysteine | cytosol | 4.4.1.21 | sau:SA1936 | -
rxn35284_c: 5-Methyltetrahydropteroyltriglutamate---Homocysteine S-Methyltransferase | Homocysteine + 5-Methyltetrahydropteroyltri-L-glutamate → L-Methionine + Tetrahydropteroyltri-L-glutamate | cytosol | 2.1.1.14 | sau:SA0344 | -
rxn06077_c: L-methionine:oxidized-thioredoxin S-oxidoreductase | H2O + L-Methionine + trdox ⇌ L-Methionine S-oxide + trdrd | cytosol | 1.8.4.13, 1.8.4.14 | sau:SA1540 | -
rxn35345_c: 5-Methyltetrahydrofolate:L-homocysteine S-methyltransferase | 5-Methyltetrahydrofolate + Homocysteine ⇌ L-Methionine + Tetrahydrofolate | cytosol | 2.1.1.13 | sagr:SAIL_20510 or daa:AKL17_2636 | -
rxn33352_c: L-Cysteine Hydrogen-Sulfide-Lyase (Deaminating; Pyruvate-Forming) | H2O + L-Cysteine → NH3 + Pyruvate + H+ + H2S | cytosol | 4.1.99.1, 4.4.1.1, 4.4.1.28 | sau:SA0346 or fia:NA23_01565 or sau:SA0419 | -
rxn01735_c: L-Cystine L-Cysteine-Lyase (Deaminating) | L-Cystine + H2O ⇌ Thiocysteine + NH3 + Pyruvate | cytosol | 4.4.1.1, 4.4.1.8 | sau:SA0346 or fia:NA23_01565 or sau:SA0419 | -
rxn32343_c: Cysteine Synthase | H2S + O-Acetyl-L-serine → Acetate + L-Cysteine | cytosol | 2.5.1.47, 2.5.1.65 | sesp:BN6_39490 or carc:NY10_1407 or sau:SA0471 | -
rxn33298_c: O-Acetyl-L-Homoserine Succinate-Lyase (Adding Cysteine) | O-Acetyl-L-homoserine + L-Cysteine → Acetate + H+ + Cystathionine | cytosol | 2.5.1.48 | sau:SA0347 | -
rxn28045_c: O-Succinylhomoserine (Thiol)-Lyase | L-Cysteine + O-Succinyl-L-homoserine → Succinate + H+ + (2R)-2-azaniumyl-4-{[(2R)-2-azaniumyl-2-carboxylatoethyl]sulfanyl}butanoate | cytosol | 2.5.1.48, 4.2.99.9 | sau:SA0347 | -
rxn30634_c: Beta-cystathionase | (2R)-2-azaniumyl-4-{[(2R)-2-azaniumyl-2-carboxylatoethyl]sulfanyl}butanoate + H2O → NH3 + Pyruvate + Homocysteine | cytosol | 4.4.1.8 | sau:SA0346 or fia:NA23_01565 | -
rxn27109_c: Serine Acetyltransferase | Acetyl-CoA + L-Serine ⇌ CoA + O-Acetyl-L-serine | cytosol | 2.3.1.30 | cnr:EB819_08515 or mem:Memar_0453 or sau:SA0487 | -
rxn00426_c: L-Serine hydro-lyase (deaminating) | L-Serine ⇌ Dehydroalanine + H2O | cytosol | 4.3.1.17 | sau:SA2319 or sau:SA2318 | -
rxn33981_c: Homoserine O-Succinyltransferase | Succinyl-CoA + L-Homoserine → CoA + O-Succinyl-L-homoserine | cytosol | 2.3.1.46 | sah:SaurJH1_0012 | -
rxn27994_c: METBALT-RXN | O-Succinyl-L-homoserine + H2O → NH3 + Succinate + H+ + 2-Oxobutyrate | cytosol | 2.5.1.48, 4.3.1.- | sau:SA0347 | -
rxn01303_c: Acetyl-CoA:L-homoserine O-acetyltransferase | Acetyl-CoA + L-Homoserine → CoA + O-Acetyl-L-homoserine | cytosol | 2.3.1.31 | sah:SaurJH1_0012 | -

Genes: sau:SA0344, sesp:BN6_39490, carc:NY10_1407, sau:SA0471, sau:SA1608, sau:SA2395, sau:SA0232, sau:SA0346, fia:NA23_01565, sau:SA0419, cnr:EB819_08515, mem:Memar_0453, sau:SA0487, tphg:FUT81_09625, mdv:C5Q96_00430, sau:SA2347, sau:SA1936, sau:SA2319, sau:SA2318, sau:SA1540, sagr:SAIL_20510, daa:AKL17_2636, sau:SA0347, sah:SaurJH1_0012, sau:SA1427, ank:AnaeK_3948